combined_model (LewisLabUCSD/celegans_reconciliation): purine metabolism, purine and pyrimidine metabolism
Organism: an organism or community that the file does not name
7 reactions and 4 genes.

- ATP + AMP => 2 ADP + H+ in the cytosol. adenylate kinase (EC 2.7.4.3), encoded by (F38B2.4) or (let-754). PMID 7906398. proteins: F38B2.4, C29E4.8
- ATP + AMP => H+ + 2 ADP in the mitochondrion. adenylate kinase (EC 2.7.4.3), encoded by (ZK673.2) or (F38B2.4) or (let-754). PMID 7906398. proteins: ZK673.2, F38B2.4, C29E4.8
- ATP + AMP => H+ + 2 ADP in the nucleus. adenylate kinase (EC 2.7.4.3), encoded by let-754. PMID 7906398. proteins: C29E4.8
- ATP + AMP => 2 ADP + H+ in the cytosol. Adenylate kinase (EC 2.7.4.3), encoded by (let-754) or (F38B2.4). PMID 7906398. proteins: C29E4.8, F38B2.4
- ATP + AMP => H+ + 2 ADP in the mitochondrion. Adenylate kinase (EC 2.7.4.3), encoded by (ZK673.2) or (let-754) or (F38B2.4). PMID 7906398. proteins: ZK673.2, C29E4.8, F38B2.4
- ATP + GMP <=> H+ + ADP + GDP in the mitochondrion. Guanylate kinase (EC 2.7.4.8), encoded by T03F1.8. proteins: MONOMER909-4619
- ATP + GMP <=> ADP + H+ + GDP in the cytosol. Guanylate kinase (EC 2.7.4.8), encoded by T03F1.8. proteins: MONOMER909-4619